One subsystem of 682147.3 (emmamglass/Gardnerella_Pangenome), a genome-scale metabolic model of Gardnerella vaginalis AMD: 3 reactions and 2 genes.
The model file names no subsystems; reactions are grouped by the subsystem or pathway that their identifiers have in BiGG, VMH, KEGG or MetaCyc, so a group may be only a fragment of its pathway.
Gene identifiers with a prefix, such as gva:HMPREF0424_1149, appear to be sequence matches in KEGG and can belong to other species.

1. Cytosol Aminopeptidase, EC 3.4.11.1, 3.4.11.2, 3.4.11.23
   R-S-Cysteinylglycine + H2O <=> R-S-Alanine + Glycine  (cytosol)
   Genes: gva:HMPREF0424_1149

2. L-cysteinylglycine dipeptidase, EC 3.4.11.1, 3.4.11.2, 3.4.11.23
   Cys-Gly + H2O <=> Glycine + L-Cysteine  (cytosol)
   Genes: gva:HMPREF0424_1149

3. S-adenosylmethioninamine:cadaverine 3-aminopropyltransferase, EC 2.5.1.16
   Cadaverine + S-Adenosylmethioninamine <=> Aminopropylcadaverine + H+ + 5-Methylthioadenosine  (cytosol)
   Genes: dat:HRM2_06250

Genes: gva:HMPREF0424_1149, dat:HRM2_06250

Subsystem: Glutathione metabolism